A KEGG organism pathway
Organism: Clostridium sp. BNL1100 (Prokaryotes > Bacteria > Clostridia > Clostridium)
Derived from the reference map by orthology, which does not show that the pathway is active here.

Reaction sequence 1:
Step 1: D-Glucuronate <=> D-Fructuronate (R01482, EC 5.3.1.12). Catalysed by glucuronate isomerase: Clo1100_0227.
Step 2: D-Fructuronate <=> D-Mannonate. D-Mannonate + NAD+ <=> D-Fructuronate + NADH + H+ (R02454, EC 1.1.1.57). Catalysed by fructuronate reductase: Clo1100_0137.
Step 3: D-Mannonate <=> 2-Dehydro-3-deoxy-D-gluconate. D-Mannonate <=> 2-Dehydro-3-deoxy-D-gluconate + H2O (R05606, EC 4.2.1.8). Catalysed by mannonate dehydratase: Clo1100_0138.
Step 4: 2-Dehydro-3-deoxy-D-gluconate <=> 2-Dehydro-3-deoxy-6-phospho-D-gluconate. ATP + 2-Dehydro-3-deoxy-D-gluconate <=> ADP + 2-Dehydro-3-deoxy-6-phospho-D-gluconate (R01541, EC 2.7.1.45). Catalysed by 2-dehydro-3-deoxygluconokinase: Clo1100_3847.
Step 5: 2-Dehydro-3-deoxy-6-phospho-D-gluconate <=> Pyruvate + D-Glyceraldehyde 3-phosphate. 2-Dehydro-3-deoxy-6-phospho-D-gluconate <=> D-Glyceraldehyde 3-phosphate + Pyruvate (R05605, EC 4.1.2.14). Catalysed by 2-dehydro-3-deoxyphosphogluconate aldolase / (4S)-4-hydroxy-2-oxoglutarate aldolase: Clo1100_3848.

Further reactions:
  Xylitol <=> D-Xylulose. Xylitol + NAD+ <=> D-Xylulose + NADH + H+ (R01896, EC 1.1.1.14). Catalysed by L-iditol 2-dehydrogenase: Clo1100_2617, Clo1100_3082, Clo1100_3250.
  D-Xylulose <=> D-Xylulose 5-phosphate. ATP + D-Xylulose <=> ADP + D-Xylulose 5-phosphate (R01639, EC 2.7.1.17). Catalysed by xylulokinase: Clo1100_4045.
  Pectin => Pectate. Pectin + n H2O <=> n Methanol + Pectate (R02362, EC 3.1.1.11). Catalysed by pectinesterase: Clo1100_0927.
  D-Glucose 1-phosphate => UDP-glucose. UTP + D-Glucose 1-phosphate <=> Diphosphate + UDP-glucose (R00289, EC 2.7.7.9). Catalysed by UTP--glucose-1-phosphate uridylyltransferase: Clo1100_4006.
  D-Galacturonate <=> D-Tagaturonate (R01983, EC 5.3.1.12). Catalysed by glucuronate isomerase: Clo1100_0227.
  D-Xylose <=> D-Xylulose (R01432, EC 5.3.1.5). Catalysed by xylose isomerase: Clo1100_4043.
  D-Xylulose <=> D-Lyxose (R01898, EC 5.3.1.15). Catalysed by D-lyxose ketol-isomerase: Clo1100_0351.
  Pectate => 4-(4-Deoxy-alpha-D-gluc-4-enuronosyl)-D-galacturonate. Pectate <=> 4-(4-Deoxy-alpha-D-gluc-4-enuronosyl)-D-galacturonate + Pectate (R02361, EC 4.2.2.2). Catalysed by pectate lyase: Clo1100_2686.
  D-Ribulose 5-phosphate <=> D-Xylulose 5-phosphate (R01529, EC 5.1.3.1). Catalysed by ribulose-phosphate 3-epimerase: Clo1100_1878.
  D-Ribulose <=> D-Ribulose 5-phosphate. ATP + D-Ribulose <=> ADP + D-Ribulose 5-phosphate (R01526, EC 2.7.1.16). Catalysed by L-ribulokinase: Clo1100_3028.
  D-Ribulose 1-phosphate <=> Glycerone phosphate + Glycolaldehyde (R12696, EC 4.1.2.17). Catalysed by L-fuculose-phosphate aldolase: Clo1100_0970.
  L-Ribulose <=> L-Ribulose 5-phosphate. ATP + L-Ribulose <=> ADP + L-Ribulose 5-phosphate (R02439, EC 2.7.1.16). Catalysed by L-ribulokinase: Clo1100_3028.
  L-Ribulose 5-phosphate <=> D-Xylulose 5-phosphate (R05850, EC 5.1.3.4). Catalysed by L-ribulose-5-phosphate 4-epimerase: Clo1100_4086.

The pathway described above: Pentose and glucuronate interconversions - Clostridium sp. BNL1100
KEGG pathway clb00040
Class: Metabolism > Carbohydrate metabolism

Modules complete in this genome:
  Glucuronate degradation, glucuronate => pyruvate + glyceraldehyde-3P (M00061)
